# Biosynthesis of amino acids - Nibribacter ruber
KEGG pathway nib01230
Organism: Nibribacter ruber (Prokaryotes > Bacteria > Bacteroidota > Nibribacter)
Projected from a reference pathway through KEGG orthologs, so not all of it need apply to this organism.
Class: Pathway map

This map presents a modular architecture of the biosynthesis pathways of twenty amino acids, which may be viewed as consisting of the core part and its extensions. The core part is the KEGG module for conversion of three-carbon compounds from glyceraldehyde-3P to pyruvate, together with the pathways around serine and glycine. This KEGG module is the most conserved one in the KEGG MODULE database and is found in almost all the completely sequenced genomes. The extensions are the pathways containing the reaction modules RM001, RM033, RM032, and RM002 for biosynthesis of branched-chain amino acids (left) and basic amino acids (bottom), and the pathways for biosynthesis of histidine and aromatic amino acids (top right). It is interesting to note that the so-called essential amino acids that cannot be synthesized in human and other organisms generally appear in these extensions. Furthermore, the bottom extension of basic amino acids appears to be most divergent containing multiple pathways for lysine biosynthesis and multiple gene sets for arginine biosynthesis.

## Lysine biosynthesis, DAP aminotransferase pathway, aspartate => lysine (module M00527, complete in this genome)
1. L-Aspartate => 4-Phospho-L-aspartate. ATP + L-Aspartate <=> ADP + 4-Phospho-L-aspartate (R00480, EC 2.7.2.4). Catalysed by aspartate kinase: GU926_04265, GU926_07505.
2. 4-Phospho-L-aspartate => L-Aspartate 4-semialdehyde. L-Aspartate 4-semialdehyde + Orthophosphate + NADP+ <=> 4-Phospho-L-aspartate + NADPH + H+ (R02291, EC 1.2.1.11). Catalysed by aspartate-semialdehyde dehydrogenase: GU926_14890.
3. L-Aspartate 4-semialdehyde => (2S,4S)-4-Hydroxy-2,3,4,5-tetrahydrodipicolinate. L-Aspartate 4-semialdehyde + Pyruvate <=> (2S,4S)-4-Hydroxy-2,3,4,5-tetrahydrodipicolinate + H2O (R10147, EC 4.3.3.7). Catalysed by 4-hydroxy-tetrahydrodipicolinate synthase: GU926_03445.
4. (2S,4S)-4-Hydroxy-2,3,4,5-tetrahydrodipicolinate => 2,3,4,5-Tetrahydrodipicolinate. 2,3,4,5-Tetrahydrodipicolinate + NAD+ + H2O <=> (2S,4S)-4-Hydroxy-2,3,4,5-tetrahydrodipicolinate + NADH + H+ (R04198, EC 1.17.1.8). Catalysed by 4-hydroxy-tetrahydrodipicolinate reductase: dapB (GU926_01420). Alternatively: 2,3,4,5-Tetrahydrodipicolinate + NADP+ + H2O <=> (2S,4S)-4-Hydroxy-2,3,4,5-tetrahydrodipicolinate + NADPH + H+ (R04199, EC 1.17.1.8). Catalysed by 4-hydroxy-tetrahydrodipicolinate reductase: dapB.
5. 2,3,4,5-Tetrahydrodipicolinate => LL-2,6-Diaminoheptanedioate. LL-2,6-Diaminoheptanedioate + 2-Oxoglutarate <=> 2,3,4,5-Tetrahydrodipicolinate + L-Glutamate + H2O (R07613, EC 2.6.1.83). Catalysed by LL-diaminopimelate aminotransferase: GU926_03765.
6. LL-2,6-Diaminoheptanedioate <=> meso-2,6-Diaminoheptanedioate (R02735, EC 5.1.1.7). Catalysed by diaminopimelate epimerase: GU926_15535.
7. meso-2,6-Diaminoheptanedioate => L-Lysine. meso-2,6-Diaminoheptanedioate <=> L-Lysine + CO2 (R00451, EC 4.1.1.20). Catalysed by diaminopimelate decarboxylase: lysA (GU926_04270).

## Histidine biosynthesis, PRPP => histidine (module M00026, complete in this genome)
1. 5-Phospho-alpha-D-ribose 1-diphosphate => 1-(5-Phospho-D-ribosyl)-ATP. 1-(5-Phospho-D-ribosyl)-ATP + Diphosphate <=> ATP + 5-Phospho-alpha-D-ribose 1-diphosphate (R01071, EC 2.4.2.17). Catalysed by ATP phosphoribosyltransferase: GU926_02345.
2. 1-(5-Phospho-D-ribosyl)-ATP => Phosphoribosyl-AMP. 1-(5-Phospho-D-ribosyl)-ATP + H2O <=> Phosphoribosyl-AMP + Diphosphate (R04035, EC 3.6.1.31). Catalysed by phosphoribosyl-AMP cyclohydrolase / phosphoribosyl-ATP pyrophosphohydrolase: GU926_02380.
3. Phosphoribosyl-AMP => 5-(5-Phospho-D-ribosylaminoformimino)-1-(5-phosphoribosyl)-imidazole-4-carboxamide. Phosphoribosyl-AMP + H2O <=> 5-(5-Phospho-D-ribosylaminoformimino)-1-(5-phosphoribosyl)-imidazole-4-carboxamide (R04037, EC 3.5.4.19). Catalysed by phosphoribosyl-AMP cyclohydrolase / phosphoribosyl-ATP pyrophosphohydrolase: GU926_02380.
4. 5-(5-Phospho-D-ribosylaminoformimino)-1-(5-phosphoribosyl)-imidazole-4-carboxamide <=> N-(5'-Phospho-D-1'-ribulosylformimino)-5-amino-1-(5''-phospho-D-ribosyl)-4-imidazolecarboxamide (R04640, EC 5.3.1.16). Catalysed by phosphoribosylformimino-5-aminoimidazole carboxamide ribotide isomerase: hisA (GU926_02370).
5. N-(5'-Phospho-D-1'-ribulosylformimino)-5-amino-1-(5''-phospho-D-ribosyl)-4-imidazolecarboxamide => D-erythro-1-(Imidazol-4-yl)glycerol 3-phosphate. N-(5'-Phospho-D-1'-ribulosylformimino)-5-amino-1-(5''-phospho-D-ribosyl)-4-imidazolecarboxamide + L-Glutamine <=> D-erythro-1-(Imidazol-4-yl)glycerol 3-phosphate + 1-(5'-Phosphoribosyl)-5-amino-4-imidazolecarboxamide + L-Glutamate (R04558, EC 4.3.2.10). Catalysed by imidazole glycerol-phosphate synthase subunit HisF: hisF (GU926_02375); imidazole glycerol-phosphate synthase subunit HisH: hisH (GU926_02365).
6. D-erythro-1-(Imidazol-4-yl)glycerol 3-phosphate => 3-(Imidazol-4-yl)-2-oxopropyl phosphate. D-erythro-1-(Imidazol-4-yl)glycerol 3-phosphate <=> 3-(Imidazol-4-yl)-2-oxopropyl phosphate + H2O (R03457, EC 4.2.1.19). Catalysed by imidazoleglycerol-phosphate dehydratase / histidinol-phosphatase: hisB (GU926_02360).
7. 3-(Imidazol-4-yl)-2-oxopropyl phosphate => L-Histidinol phosphate. L-Histidinol phosphate + 2-Oxoglutarate <=> 3-(Imidazol-4-yl)-2-oxopropyl phosphate + L-Glutamate (R03243, EC 2.6.1.9). Catalysed by histidinol-phosphate aminotransferase: hisC (GU926_02355).
8. L-Histidinol phosphate => L-Histidinol. L-Histidinol phosphate + H2O <=> L-Histidinol + Orthophosphate (R03013, EC 3.1.3.15). Catalysed by imidazoleglycerol-phosphate dehydratase / histidinol-phosphatase: hisB.
9. L-Histidinol => L-Histidinal. L-Histidinol + NAD+ <=> L-Histidinal + NADH + H+ (R03012, EC 1.1.1.23). Catalysed by histidinol dehydrogenase: hisD (GU926_02350).
10. L-Histidinal => L-Histidine. L-Histidinal + H2O + NAD+ <=> L-Histidine + NADH + H+ (R01163, EC 1.1.1.23). Catalysed by histidinol dehydrogenase: hisD.

## Tryptophan biosynthesis, chorismate => tryptophan (module M00023, complete in this genome)
1. Chorismate => Anthranilate. Chorismate + Ammonia <=> Anthranilate + Pyruvate + H2O (R00985, EC 4.1.3.27). Catalysed by anthranilate synthase component I: GU926_03705; anthranilate synthase component II: GU926_03700. Alternatively: Chorismate + L-Glutamine <=> Anthranilate + Pyruvate + L-Glutamate (R00986, EC 4.1.3.27). Catalysed by anthranilate synthase component I: GU926_03705; anthranilate synthase component II: GU926_03700.
2. Anthranilate => N-(5-Phospho-D-ribosyl)anthranilate. N-(5-Phospho-D-ribosyl)anthranilate + Diphosphate <=> Anthranilate + 5-Phospho-alpha-D-ribose 1-diphosphate (R01073, EC 2.4.2.18). Catalysed by anthranilate phosphoribosyltransferase: trpD (GU926_03695).
3. N-(5-Phospho-D-ribosyl)anthranilate <=> 1-(2-Carboxyphenylamino)-1-deoxy-D-ribulose 5-phosphate (R03509, EC 5.3.1.24). Catalysed by phosphoribosylanthranilate isomerase: GU926_02315, GU926_03685.
4. 1-(2-Carboxyphenylamino)-1-deoxy-D-ribulose 5-phosphate => Indoleglycerol phosphate. 1-(2-Carboxyphenylamino)-1-deoxy-D-ribulose 5-phosphate <=> Indoleglycerol phosphate + CO2 + H2O (R03508, EC 4.1.1.48). Catalysed by indole-3-glycerol phosphate synthase: trpC (GU926_03690).
5. Indoleglycerol phosphate => L-Tryptophan. L-Serine + Indoleglycerol phosphate <=> L-Tryptophan + D-Glyceraldehyde 3-phosphate + H2O (R02722, EC 4.2.1.20). Catalysed by tryptophan synthase alpha chain: GU926_03675; tryptophan synthase beta chain: trpB (GU926_03680).

## Glycolysis, core module involving three-carbon compounds (module M00002, complete in this genome)
1. Glycerone phosphate <=> D-Glyceraldehyde 3-phosphate. D-Glyceraldehyde 3-phosphate <=> Glycerone phosphate (R01015, EC 5.3.1.1). Catalysed by triosephosphate isomerase (TIM): GU926_10015.
2. D-Glyceraldehyde 3-phosphate <=> 3-Phospho-D-glyceroyl phosphate. D-Glyceraldehyde 3-phosphate + Orthophosphate + NAD+ <=> 3-Phospho-D-glyceroyl phosphate + NADH + H+ (R01061, EC 1.2.1.12). Catalysed by glyceraldehyde 3-phosphate dehydrogenase (phosphorylating): gap (GU926_00660).
3. 3-Phospho-D-glyceroyl phosphate <=> 3-Phospho-D-glycerate. ATP + 3-Phospho-D-glycerate <=> ADP + 3-Phospho-D-glyceroyl phosphate (R01512, EC 2.7.2.3). Catalysed by phosphoglycerate kinase: pgk (GU926_05100).
4. 3-Phospho-D-glycerate <=> 2-Phospho-D-glycerate. 2-Phospho-D-glycerate <=> 3-Phospho-D-glycerate (R01518, EC 5.4.2.11, 5.4.2.12). Catalysed by 2,3-bisphosphoglycerate-independent phosphoglycerate mutase: GU926_11805; 2,3-bisphosphoglycerate-dependent phosphoglycerate mutase: GU926_00870.
5. 2-Phospho-D-glycerate <=> Phosphoenolpyruvate. 2-Phospho-D-glycerate <=> Phosphoenolpyruvate + H2O (R00658, EC 4.2.1.11). Catalysed by enolase 1/2/3: GU926_15475.
6. Phosphoenolpyruvate => Pyruvate. ATP + Pyruvate <=> ADP + Phosphoenolpyruvate (R00200, EC 2.7.1.40). Catalysed by pyruvate kinase: GU926_03725, pyk (GU926_16880).

## Pentose phosphate pathway, non-oxidative phase, fructose-6P => ribose-5P (module M00007, complete in this genome)
1. D-Fructose 6-phosphate + D-Glyceraldehyde 3-phosphate <=> D-Erythrose 4-phosphate + D-Xylulose 5-phosphate (R01067, EC 2.2.1.1). Catalysed by transketolase: GU926_04705, GU926_04715.
2. D-Erythrose 4-phosphate + D-Fructose 6-phosphate <=> Sedoheptulose 7-phosphate + D-Glyceraldehyde 3-phosphate. Sedoheptulose 7-phosphate + D-Glyceraldehyde 3-phosphate <=> D-Erythrose 4-phosphate + D-Fructose 6-phosphate (R08575, EC 2.2.1.2). Catalysed by transaldolase: fsa (GU926_01090).
3. Sedoheptulose 7-phosphate + D-Glyceraldehyde 3-phosphate <=> D-Ribose 5-phosphate + D-Xylulose 5-phosphate (R01641, EC 2.2.1.1). Catalysed by transketolase: GU926_04705, GU926_04715.
4. D-Xylulose 5-phosphate <=> D-Ribulose 5-phosphate. D-Ribulose 5-phosphate <=> D-Xylulose 5-phosphate (R01529, EC 5.1.3.1). Catalysed by ribulose-phosphate 3-epimerase: GU926_02330.
5. D-Ribulose 5-phosphate <=> D-Ribose 5-phosphate. D-Ribose 5-phosphate <=> D-Ribulose 5-phosphate (R01056, EC 5.3.1.6). Catalysed by ribose 5-phosphate isomerase B: rpiB (GU926_11635).

## Citrate cycle, first carbon oxidation, oxaloacetate => 2-oxoglutarate (module M00010, complete in this genome)
1. Oxaloacetate + Acetyl-CoA => Citrate. Citrate + CoA <=> Acetyl-CoA + H2O + Oxaloacetate (R00351, EC 2.3.3.1). Catalysed by citrate synthase: GU926_03220.
2. Citrate => Isocitrate. Citrate <=> cis-Aconitate + H2O (R01325, EC 4.2.1.3). Catalysed by aconitate hydratase A / 2-methylisocitrate dehydratase: GU926_05245. Then: Isocitrate <=> cis-Aconitate + H2O (R01900, EC 4.2.1.3). Catalysed by aconitate hydratase A / 2-methylisocitrate dehydratase: GU926_05245. Alternatively: Citrate <=> Isocitrate (R01324, EC 4.2.1.3). Catalysed by aconitate hydratase A / 2-methylisocitrate dehydratase: GU926_05245.
3. Isocitrate => 2-Oxoglutarate. Isocitrate + NADP+ <=> Oxalosuccinate + NADPH + H+ (R01899, EC 1.1.1.42). Catalysed by isocitrate dehydrogenase: GU926_09315. Then: Oxalosuccinate <=> 2-Oxoglutarate + CO2 (R00268, EC 1.1.1.42). Catalysed by isocitrate dehydrogenase: GU926_09315. Alternatively: Isocitrate + NADP+ <=> 2-Oxoglutarate + CO2 + NADPH + H+ (R00267, EC 1.1.1.42). Catalysed by isocitrate dehydrogenase: GU926_09315. Alternatively: Isocitrate + NAD+ <=> 2-Oxoglutarate + CO2 + NADH + H+ (R00709, EC 1.1.1.41). Catalysed by isocitrate dehydrogenase (NAD+): GU926_12915.

## Cysteine biosynthesis, serine => cysteine (module M00021, complete in this genome)
1. L-Serine => O-Acetyl-L-serine. L-Serine + Acetyl-CoA <=> O-Acetyl-L-serine + CoA (R00586, EC 2.3.1.30). Catalysed by serine O-acetyltransferase: GU926_08460.
2. O-Acetyl-L-serine + Hydrogen sulfide => L-Cysteine. O-Acetyl-L-serine + Hydrogen sulfide <=> L-Cysteine + Acetate (R00897, EC 2.5.1.47). Catalysed by cysteine synthase: cysK (GU926_08455).

## Cysteine biosynthesis, homocysteine + serine => cysteine (module M00338, complete in this genome)
1. L-Serine + L-Homocysteine => L-Cystathionine. L-Serine + L-Homocysteine <=> L-Cystathionine + H2O (R01290, EC 4.2.1.22). Catalysed by cystathionine beta-synthase: GU926_08975.
2. L-Cystathionine => L-Cysteine. L-Cystathionine + H2O <=> L-Cysteine + Ammonia + 2-Oxobutanoate (R01001, EC 4.4.1.1). Catalysed by cystathionine gamma-lyase: GU926_08090.

## Lysine biosynthesis, succinyl-DAP pathway, aspartate => lysine (module M00016, partly present)
1. L-Aspartate => 4-Phospho-L-aspartate. Reaction R00480 (GU926_04265, GU926_07505), as in step 1 of module M00527.
2. 4-Phospho-L-aspartate => L-Aspartate 4-semialdehyde. Reaction R02291 (GU926_14890), as in step 2 of module M00527.
3. L-Aspartate 4-semialdehyde => (2S,4S)-4-Hydroxy-2,3,4,5-tetrahydrodipicolinate. Reaction R10147 (GU926_03445), as in step 3 of module M00527.
4. (2S,4S)-4-Hydroxy-2,3,4,5-tetrahydrodipicolinate => 2,3,4,5-Tetrahydrodipicolinate. Reaction R04198 (dapB), as in step 4 of module M00527. Alternatively: Reaction R04199 (dapB), as in step 4 of module M00527.
5. 2,3,4,5-Tetrahydrodipicolinate => N-Succinyl-2-L-amino-6-oxoheptanedioate. Succinyl-CoA + 2,3,4,5-Tetrahydrodipicolinate + H2O <=> CoA + N-Succinyl-2-L-amino-6-oxoheptanedioate (R04365, EC 2.3.1.117). Catalysed by 2,3,4,5-tetrahydropyridine-2,6-dicarboxylate N-succinyltransferase: GU926_02030.
6. N-Succinyl-2-L-amino-6-oxoheptanedioate => N-Succinyl-LL-2,6-diaminoheptanedioate. N-Succinyl-LL-2,6-diaminoheptanedioate + 2-Oxoglutarate <=> N-Succinyl-2-L-amino-6-oxoheptanedioate + L-Glutamate (R04475, EC 2.6.1.17). Catalysed by acetylornithine/N-succinyldiaminopimelate aminotransferase: GU926_16425.
7. N-Succinyl-LL-2,6-diaminoheptanedioate => LL-2,6-Diaminoheptanedioate. Reaction R02734. No gene is listed for this step.
8. LL-2,6-Diaminoheptanedioate => meso-2,6-Diaminoheptanedioate. Reaction R02735 (GU926_15535), as in step 6 of module M00527.
9. meso-2,6-Diaminoheptanedioate => L-Lysine. Reaction R00451 (lysA), as in step 7 of module M00527.

## Shikimate pathway, phosphoenolpyruvate + erythrose-4P => chorismate (module M00022, partly present)
1. Phosphoenolpyruvate + D-Erythrose 4-phosphate => 2-Dehydro-3-deoxy-D-arabino-heptonate 7-phosphate. Phosphoenolpyruvate + D-Erythrose 4-phosphate + H2O <=> 2-Dehydro-3-deoxy-D-arabino-heptonate 7-phosphate + Orthophosphate (R01826, EC 2.5.1.54). Catalysed by 3-deoxy-7-phosphoheptulonate synthase: aroF (GU926_03670).
2. 2-Dehydro-3-deoxy-D-arabino-heptonate 7-phosphate => 3-Dehydroquinate. 2-Dehydro-3-deoxy-D-arabino-heptonate 7-phosphate <=> 3-Dehydroquinate + Orthophosphate (R03083, EC 4.2.3.4). Catalysed by 3-dehydroquinate synthase: aroB (GU926_06985).
3. 3-Dehydroquinate => 3-Dehydroshikimate. 3-Dehydroquinate <=> 3-Dehydroshikimate + H2O (R03084, EC 4.2.1.10). Catalysed by 3-dehydroquinate dehydratase II: GU926_07395.
4. 3-Dehydroshikimate => Shikimate. Reaction R02413. No gene is listed for this step.
5. Shikimate => Shikimate 3-phosphate. ATP + Shikimate <=> ADP + Shikimate 3-phosphate (R02412, EC 2.7.1.71). Catalysed by shikimate kinase: GU926_14220.
6. Shikimate 3-phosphate => 5-O-(1-Carboxyvinyl)-3-phosphoshikimate. Phosphoenolpyruvate + Shikimate 3-phosphate <=> Orthophosphate + 5-O-(1-Carboxyvinyl)-3-phosphoshikimate (R03460, EC 2.5.1.19). Catalysed by 3-phosphoshikimate 1-carboxyvinyltransferase: GU926_06980.
7. 5-O-(1-Carboxyvinyl)-3-phosphoshikimate => Chorismate. 5-O-(1-Carboxyvinyl)-3-phosphoshikimate <=> Chorismate + Orthophosphate (R01714, EC 4.2.3.5). Catalysed by chorismate synthase: aroC (GU926_16630).

## Methionine biosynthesis, aspartate => homoserine => methionine (module M00017, partly present)
1. L-Aspartate => 4-Phospho-L-aspartate. Reaction R00480 (GU926_04265, GU926_07505), as in step 1 of module M00527.
2. 4-Phospho-L-aspartate => L-Aspartate 4-semialdehyde. Reaction R02291 (GU926_14890), as in step 2 of module M00527.
3. L-Aspartate 4-semialdehyde => L-Homoserine. L-Homoserine + NAD+ <=> L-Aspartate 4-semialdehyde + NADH + H+ (R01773, EC 1.1.1.3). Catalysed by homoserine dehydrogenase: GU926_04275. Alternatively: L-Homoserine + NADP+ <=> L-Aspartate 4-semialdehyde + NADPH + H+ (R01775, EC 1.1.1.3). Catalysed by homoserine dehydrogenase: GU926_04275.
4. L-Homoserine => O-Succinyl-L-homoserine. Succinyl-CoA + L-Homoserine <=> CoA + O-Succinyl-L-homoserine (R01777, EC 2.3.1.46). Catalysed by homoserine O-acetyltransferase/O-succinyltransferase: metX (GU926_04280), metX (GU926_08710).
5. O-Succinyl-L-homoserine => L-Cystathionine. Reaction R03260. No gene is listed for this step.
6. From the product of step 3: L-Homoserine => O-Phospho-L-homoserine. Reaction R01771. No gene is listed for this step.
7. O-Phospho-L-homoserine => L-Cystathionine. Reaction R13363. No gene is listed for this step.
8. L-Cystathionine => L-Homocysteine. Reaction R01286. No gene is listed for this step.
9. L-Homocysteine => L-Methionine. 5-Methyltetrahydrofolate + L-Homocysteine <=> Tetrahydrofolate + L-Methionine (R00946, EC 2.1.1.13). Catalysed by 5-methyltetrahydrofolate--homocysteine methyltransferase: metH (GU926_08875).

## Arginine biosynthesis, glutamate => acetylcitrulline => arginine (module M00845, partly present)
1. L-Glutamate => N-Acetyl-L-glutamate. Reaction R00259. No gene is listed for this step.
2. N-Acetyl-L-glutamate => N-Acetyl-L-glutamate 5-phosphate. ATP + N-Acetyl-L-glutamate <=> ADP + N-Acetyl-L-glutamate 5-phosphate (R02649, EC 2.7.2.8). Catalysed by acetylglutamate kinase: argB (GU926_16415).
3. N-Acetyl-L-glutamate 5-phosphate => N-Acetyl-L-glutamate 5-semialdehyde. N-Acetyl-L-glutamate 5-semialdehyde + Orthophosphate + NADP+ <=> N-Acetyl-L-glutamate 5-phosphate + NADPH + H+ (R03443, EC 1.2.1.38). Catalysed by N-acetyl-gamma-glutamyl-phosphate reductase: GU926_16430.
4. N-Acetyl-L-glutamate 5-semialdehyde => N-Acetylornithine. N-Acetylornithine + 2-Oxoglutarate <=> N-Acetyl-L-glutamate 5-semialdehyde + L-Glutamate (R02283, EC 2.6.1.11). Catalysed by acetylornithine/N-succinyldiaminopimelate aminotransferase: GU926_16425.
5. N-Acetylornithine + Carbamoyl phosphate => N-Acetyl-L-citrulline. Reaction R07245. No gene is listed for this step.
6. N-Acetyl-L-citrulline => L-Citrulline. N-Acetyl-L-citrulline + H2O <=> Acetate + L-Citrulline (R09107, EC 3.5.1.16). Catalysed by acetylornithine deacetylase: GU926_16410.
7. L-Citrulline + L-Aspartate => N-(L-Arginino)succinate. ATP + L-Citrulline + L-Aspartate <=> AMP + Diphosphate + N-(L-Arginino)succinate (R01954, EC 6.3.4.5). Catalysed by argininosuccinate synthase: argG (GU926_16435).
8. N-(L-Arginino)succinate => L-Arginine + Fumarate. N-(L-Arginino)succinate <=> Fumarate + L-Arginine (R01086, EC 4.3.2.1). Catalysed by argininosuccinate lyase: argH (GU926_16405).

## Phenylalanine biosynthesis, chorismate => phenylpyruvate => phenylalanine (module M00024, partly present)
1. Chorismate <=> Prephenate (R01715, EC 5.4.99.5). Catalysed by chorismate mutase: GU926_03770, GU926_06990.
2. Prephenate => Phenylpyruvate. Prephenate <=> Phenylpyruvate + H2O + CO2 (R01373, EC 4.2.1.51). Catalysed by prephenate dehydratase: GU926_03760.
3. Phenylpyruvate => L-Phenylalanine. L-Phenylalanine + 2-Oxoglutarate <=> Phenylpyruvate + L-Glutamate (R00694, EC 2.6.1.1, 2.6.1.9). Catalysed by aspartate aminotransferase: GU926_01580, GU926_17465; histidinol-phosphate aminotransferase: hisC.

## Serine biosynthesis, glycerate-3P => serine (module M00020, partly present)
1. 3-Phospho-D-glycerate <=> 3-Phosphonooxypyruvate. 3-Phospho-D-glycerate + NAD+ <=> 3-Phosphonooxypyruvate + NADH + H+ (R01513, EC 1.1.1.95). Catalysed by D-3-phosphoglycerate dehydrogenase / 2-oxoglutarate reductase: GU926_00820, serA (GU926_10535).
2. 3-Phosphonooxypyruvate <=> O-Phospho-L-serine. O-Phospho-L-serine + 2-Oxoglutarate <=> 3-Phosphonooxypyruvate + L-Glutamate (R04173, EC 2.6.1.52). Catalysed by phosphoserine aminotransferase: GU926_07400, GU926_10530.
3. O-Phospho-L-serine => L-Serine. Reaction R00582. No gene is listed for this step.

## Formaldehyde assimilation, ribulose monophosphate pathway (module M00345, partly present)
1. D-Ribulose 5-phosphate + Formaldehyde <=> D-arabino-Hex-3-ulose 6-phosphate. Reaction R05338. No gene is listed for this step.
2. D-arabino-Hex-3-ulose 6-phosphate <=> D-Fructose 6-phosphate. Reaction R05339. No gene is listed for this step.
3. D-Fructose 6-phosphate <=> D-Fructose 1,6-bisphosphate. ATP + D-Fructose 6-phosphate <=> ADP + D-Fructose 1,6-bisphosphate (R00756, EC 2.7.1.11). Catalysed by 6-phosphofructokinase 1: pfkA (GU926_04755); 6-phosphofructokinase 2: GU926_10925.
4. D-Fructose 1,6-bisphosphate <=> D-Glyceraldehyde 3-phosphate. D-Fructose 1,6-bisphosphate <=> Glycerone phosphate + D-Glyceraldehyde 3-phosphate (R01068, EC 4.1.2.13). Catalysed by fructose-bisphosphate aldolase, class II: fbaA (GU926_11995); fructose-bisphosphate aldolase, class I: GU926_08015.

## Further reactions
- 3-Methyl-2-oxobutanoic acid <=> L-Valine. L-Valine + 2-Oxoglutarate <=> 3-Methyl-2-oxobutanoic acid + L-Glutamate (R01214, EC 2.6.1.42). Catalysed by branched-chain amino acid aminotransferase: GU926_00185, GU926_07210.
- (S)-3-Methyl-2-oxopentanoic acid <=> L-Isoleucine. L-Isoleucine + 2-Oxoglutarate <=> (S)-3-Methyl-2-oxopentanoic acid + L-Glutamate (R02199, EC 2.6.1.42). Catalysed by branched-chain amino acid aminotransferase: GU926_00185, GU926_07210.
- L-Methionine => S-Adenosyl-L-methionine. Orthophosphate + Diphosphate + S-Adenosyl-L-methionine <=> ATP + L-Methionine + H2O (R00177, EC 2.5.1.6). Catalysed by S-adenosylmethionine synthetase: GU926_14950.
- N-Acetylornithine => L-Ornithine. N-Acetylornithine + H2O <=> Acetate + L-Ornithine (R00669, EC 3.5.1.16). Catalysed by acetylornithine deacetylase: GU926_16410.
- L-Arginine => L-Ornithine + Urea. L-Arginine + H2O <=> L-Ornithine + Urea (R00551, EC 3.5.3.1). Catalysed by arginase: GU926_06300.
- O-Phospho-L-homoserine => L-Threonine. O-Phospho-L-homoserine + H2O <=> L-Threonine + Orthophosphate (R01466, EC 4.2.3.1). Catalysed by threonine synthase: GU926_02735.
- 3-(4-Hydroxyphenyl)pyruvate => L-Tyrosine. L-Tyrosine + 2-Oxoglutarate <=> 3-(4-Hydroxyphenyl)pyruvate + L-Glutamate (R00734, EC 2.6.1.1, 2.6.1.9). Catalysed by aspartate aminotransferase: GU926_01580, GU926_17465; histidinol-phosphate aminotransferase: hisC.
- L-Arogenate => L-Phenylalanine. L-Arogenate <=> L-Phenylalanine + H2O + CO2 (R00691, EC 4.2.1.51). Catalysed by prephenate dehydratase: GU926_03760.
- D-Ribose 5-phosphate => 5-Phospho-alpha-D-ribose 1-diphosphate. ATP + D-Ribose 5-phosphate <=> AMP + 5-Phospho-alpha-D-ribose 1-diphosphate (R01049, EC 2.7.6.1). Catalysed by ribose-phosphate pyrophosphokinase: prs (GU926_08600).
- Pyruvate => Oxaloacetate. ATP + Pyruvate + HCO3- <=> ADP + Orthophosphate + Oxaloacetate (R00344, EC 6.4.1.1). Catalysed by pyruvate carboxylase: GU926_00915.
- L-Aspartate <=> Oxaloacetate. L-Aspartate + 2-Oxoglutarate <=> Oxaloacetate + L-Glutamate (R00355, EC 2.6.1.1). Catalysed by aspartate aminotransferase: GU926_01580, GU926_17465.
- L-Aspartate => L-Asparagine. ATP + L-Aspartate + L-Glutamine + H2O <=> AMP + Diphosphate + L-Asparagine + L-Glutamate (R00578, EC 6.3.5.4). Catalysed by asparagine synthase (glutamine-hydrolysing): asnB (GU926_17050), asnB (GU926_17065).
- L-Glutamate => L-Glutamine. ATP + L-Glutamate + Ammonia <=> ADP + Orthophosphate + L-Glutamine (R00253, EC 6.3.1.2). Catalysed by glutamine synthetase: GU926_02880.
- L-Threonine <=> Glycine. L-Threonine <=> Glycine + Acetaldehyde (R00751, EC 4.1.2.48). Catalysed by threonine aldolase: GU926_01475, GU926_14315.
- Glycine <=> L-Serine. 5,10-Methylenetetrahydrofolate + Glycine + H2O <=> Tetrahydrofolate + L-Serine (R00945, EC 2.1.2.1). Catalysed by glycine hydroxymethyltransferase: GU926_11645.
- L-Serine => Pyruvate. L-Serine <=> Pyruvate + Ammonia (R00220, EC 4.3.1.17). Catalysed by L-serine dehydratase: sdaAB (GU926_02610), sdaAA (GU926_10570).
- O-Phospho-L-serine => L-Cysteine. O-Phospho-L-serine + Hydrogen sulfide <=> L-Cysteine + Orthophosphate (R07274, EC 2.5.1.47). Catalysed by cysteine synthase: cysK.
- L-Phenylalanine => L-Tyrosine. Tetrahydrobiopterin + L-Phenylalanine + Oxygen <=> Dihydrobiopterin + L-Tyrosine + H2O (R01795, EC 1.14.16.1). Catalysed by phenylalanine-4-hydroxylase: GU926_03660, GU926_03665.
- L-Histidinol => L-Histidine. L-Histidinol + 2 NAD+ + H2O <=> L-Histidine + 2 NADH + 2 H+ (R01158, EC 1.1.1.23). Catalysed by histidinol dehydrogenase: hisD.
- L-Leucine <=> 4-Methyl-2-oxopentanoate. L-Leucine + 2-Oxoglutarate <=> 4-Methyl-2-oxopentanoate + L-Glutamate (R01090, EC 2.6.1.42). Catalysed by branched-chain amino acid aminotransferase: GU926_00185, GU926_07210.

## Modules complete in this genome
- Lysine biosynthesis, DAP aminotransferase pathway, aspartate => lysine (M00527)
- Cysteine biosynthesis, serine => cysteine (M00021)
- Tryptophan biosynthesis, chorismate => tryptophan (M00023)
- Histidine biosynthesis, PRPP => histidine (M00026)
- Cysteine biosynthesis, homocysteine + serine => cysteine (M00338)
- Citrate cycle, first carbon oxidation, oxaloacetate => 2-oxoglutarate (M00010)
- Glycolysis, core module involving three-carbon compounds (M00002)
- PRPP biosynthesis, ribose-5P => PRPP (M00005)
- Pentose phosphate pathway, non-oxidative phase, fructose-6P => ribose-5P (M00007)
